One subsystem of EMBL GEMs Helicobacter canis NCTC 12740, a genome-scale metabolic model of Helicobacter canis NCTC 12740: 8 reactions and 5 genes.
The model file names no subsystems; reactions are grouped by the subsystem or pathway that their identifiers have in BiGG, VMH, KEGG or MetaCyc, so a group may be only a fragment of its pathway.

reaction | equation | compartment | EC | gene rule | PMID
Glycolaldehyde dehydrogenase | Glycolaldehyde + H2O + NAD+ -> Glycolate + 2 H+ + NADH | cytosol | 1.2.1.21 | - | -
2-amino-4-hydroxy-6-hydroxymethyldihydropteridine diphosphokinase | ATP + 2 Amino 4 hydroxy 6 hydroxymethyl 7 8 dihydropteridine -> AMP + H+ + 2 Amino 4 hydroxy 6 hydroxymethyl 7 8 dihydropteridine diphosphate | cytosol | - | WP_084330990.1 | -
Dihydropteroate synthase | 4-Aminobenzoate + 2 Amino 4 hydroxy 6 hydroxymethyl 7 8 dihydropteridine diphosphate -> Dihydropteroate + Diphosphate | cytosol | 2.5.1.15 | WP_084330981.1 | -
Methylenetetrahydrofolate dehydrogenase (NADP) | 5,10-Methylenetetrahydrofolate + NADP+ <-> 5,10-Methenyltetrahydrofolate + NADPH | cytosol | 1.5.1.5 | WP_023928865.1 | -
Methenyltetrahydrofolate cyclohydrolase | H2O + 5,10-Methenyltetrahydrofolate <-> 10-Formyltetrahydrofolate + H+ | cytosol | 3.5.4.9 | WP_023928865.1 | -
Formyltetrahydrofolate deformylase | 10-Formyltetrahydrofolate + H2O -> Formate + H+ + 5,6,7,8-Tetrahydrofolate | cytosol | 3.5.1.10 | WP_023930805.1 | -
Formate-tetrahydrofolate ligase | ATP + Formate + 5,6,7,8-Tetrahydrofolate -> 10-Formyltetrahydrofolate + ADP + Phosphate | cytosol | 6.3.4.3 | WP_023928865.1 | -
5 10 methylenetetrahydrofolatereductase  NADPH | 2 H+ + 5,10-Methylenetetrahydrofolate + NADPH -> 5-Methyltetrahydrofolate + NADP+ | cytosol | 1.5.1.20 | WP_023930895.1 | -

Subsystem: Folate Metabolism